The Consensus Genome-Scale Metabolic Model of Yeast (hongzhonglu/digital_cell_course): Starch and sucrose metabolism
Organism: Saccharomyces cerevisiae S288C
9 reactions and 22 genes.

reaction | equation | compartment | EC | gene rule | PMID
r_0005: 1,3-beta-glucan synthase | UDP-D-glucose [cytoplasm] -> (1->3)-beta-D-glucan [cell envelope] + H+ [cytoplasm] + UDP [cytoplasm] | several | 2.4.1.34 | (RHO1 [YPR165W] and FKS1 [YLR342W]) or (RHO1 [YPR165W] and GSC2 [YGR032W]) or (RHO1 [YPR165W] and FKS3 [YMR306W]) | 7649185
r_0006: 1,6-beta-glucan synthase | UDP-D-glucose [cytoplasm] -> (1->6)-beta-D-glucan [cell envelope] + H+ [cytoplasm] + UDP [cytoplasm] | several | - | SKN1 [YGR143W] or KRE6 [YPR159W] | 8321211
r_0193: alpha,alpha-trehalase | H2O + trehalose -> 2 D-glucose | vacuole | 3.2.1.28 | ATH1 [YPR026W] or NTH2 [YBR001C] | -
r_0195: alpha,alpha-trehalose-phosphate synthase (UDP-forming) | D-glucose 6-phosphate + UDP-D-glucose -> alpha,alpha-trehalose 6-phosphate + H+ + UDP | cytoplasm | 2.4.1.15, 3.1.3.12 | (TPS1 [YBR126C] and TPS2 [YDR074W] and TSL1 [YML100W]) or (TPS1 [YBR126C] and TPS2 [YDR074W] and TPS3 [YMR261C]) | 21623372
r_1051: trehalose-phosphatase | alpha,alpha-trehalose 6-phosphate + H2O -> phosphate + trehalose | cytoplasm | 2.4.1.15, 3.1.3.12 | (TPS1 [YBR126C] and TPS2 [YDR074W] and TSL1 [YML100W]) or (TPS1 [YBR126C] and TPS2 [YDR074W] and TPS3 [YMR261C]) | 21623372
r_0194: alpha,alpha-trehalase | H2O + trehalose -> 2 D-glucose | cytoplasm | 3.2.1.28 | NTH1 [YDR001C] | 8764988
r_0370: exo-1,3-beta-glucan glucohydrase | (1->3)-beta-D-glucan + H2O -> D-glucose | extracellular | 3.2.1.58, 3.2.1.6 | EXG2 [YDR261C] or BGL2 [YGR282C] or EXG1 [YLR300W] or DSE4 [YNR067C] or SPR1 [YOR190W] | 8458852
r_0510: glycogen (starch) synthase | UDP-D-glucose -> glycogen + H+ + UDP | cytoplasm | 2.4.1.11, 2.4.1.186 | (GSY1 [YFR015C] and GLG2 [YJL137C]) or (GSY1 [YFR015C] and GLG1 [YKR058W]) or (GLG2 [YJL137C] and GSY2 [YLR258W]) or (GLG1 [YKR058W] and GSY2 [YLR258W]) | 8900126
r_4378: alpha-glucosidase | H2O + 6-O-alpha-D-glucopyranosyl-D-fructofuranose -> D-fructose + D-glucose | cytoplasm | 3.2.1.20 | - | -